Pathway: One carbon pool by folate - Streptococcus pneumoniae JJA (serotype 14)
KEGG pathway sjj00670
Organism: Streptococcus pneumoniae JJA (serotype 14) (Prokaryotes > Bacteria > Bacilli > Streptococcus)
The steps and any description are KEGG's general ones. This genome's genes are matched to them by orthology.
Class: Metabolism > Metabolism of cofactors and vitamins

C1-unit interconversion, prokaryotes (module M00140, complete in this genome)
Step 1: Tetrahydrofolate <=> 5,10-Methylenetetrahydrofolate. 5,10-Methylenetetrahydrofolate + Glycine + H2O <=> Tetrahydrofolate + L-Serine (R00945, EC 2.1.2.1). Catalysed by glycine hydroxymethyltransferase: glyA (SPJ_0963).
Step 2: 5,10-Methylenetetrahydrofolate <=> 5,10-Methenyltetrahydrofolate. 5,10-Methylenetetrahydrofolate + NADP+ <=> 5,10-Methenyltetrahydrofolate + NADPH (R01220, EC 1.5.1.5). Catalysed by methylenetetrahydrofolate dehydrogenase (NADP+) / methenyltetrahydrofolate cyclohydrolase: SPJ_0763.
Step 3: 5,10-Methenyltetrahydrofolate <=> 10-Formyltetrahydrofolate. 5,10-Methenyltetrahydrofolate + H2O <=> 10-Formyltetrahydrofolate + H+ (R01655, EC 3.5.4.9). Catalysed by methylenetetrahydrofolate dehydrogenase (NADP+) / methenyltetrahydrofolate cyclohydrolase: SPJ_0763.
Step 4: 10-Formyltetrahydrofolate <=> Tetrahydrofolate. Tetrahydrofolate + Formate + ATP <=> ADP + Orthophosphate + 10-Formyltetrahydrofolate (R00943, EC 6.3.4.3). Catalysed by formate--tetrahydrofolate ligase: fhs (SPJ_1143).

Further reactions
  L-Methionine => S-Adenosyl-L-methionine. Orthophosphate + Diphosphate + S-Adenosyl-L-methionine <=> ATP + L-Methionine + H2O (R00177, EC 2.5.1.6). Catalysed by S-adenosylmethionine synthetase: metK (SPJ_0699).
  5,10-Methylenetetrahydrofolate <=> Dihydrofolate. dUMP + 5,10-Methylenetetrahydrofolate <=> Dihydrofolate + dTMP (R02101, EC 2.1.1.45). Catalysed by thymidylate synthase: thyA (SPJ_0620).
  Dihydrofolate <=> Tetrahydrofolate. Tetrahydrofolate + NAD+ <=> Dihydrofolate + NADH + H+ (R00936, EC 1.5.1.3). Catalysed by dihydrofolate reductase: folA (SPJ_1477).
  Dihydrofolate <=> Tetrahydrofolate. Tetrahydrofolate + NADP+ <=> Dihydrofolate + NADPH + H+ (R00939, EC 1.5.1.3). Catalysed by dihydrofolate reductase: folA.
  5,10-Methylenetetrahydrofolate => 5-Methyltetrahydrofolate. 5-Methyltetrahydrofolate + NAD+ <=> 5,10-Methylenetetrahydrofolate + NADH + H+ (R07168, EC 1.5.1.54). Catalysed by methylenetetrahydrofolate reductase (NADH): metF (SPJ_0541).
  Folinic acid => 5,10-Methenyltetrahydrofolate. ATP + Folinic acid + H+ <=> ADP + Orthophosphate + 5,10-Methenyltetrahydrofolate (R02301, EC 6.3.3.2). Catalysed by 5-formyltetrahydrofolate cyclo-ligase: SPJ_2115.
  5,10-Methenyltetrahydrofolate => Tetrahydrofolate. 5'-Phosphoribosylglycinamide + 5,10-Methenyltetrahydrofolate + H2O <=> 5'-Phosphoribosyl-N-formylglycinamide + Tetrahydrofolate (R04326, EC 2.1.2.2). Catalysed by phosphoribosylglycinamide formyltransferase 1: purN (SPJ_0080).
  10-Formyltetrahydrofolate <=> Tetrahydrofolate. 10-Formyltetrahydrofolate + 5'-Phosphoribosylglycinamide <=> Tetrahydrofolate + 5'-Phosphoribosyl-N-formylglycinamide (R04325, EC 2.1.2.2). Catalysed by phosphoribosylglycinamide formyltransferase 1: purN.
  10-Formyltetrahydrofolate <=> Tetrahydrofolate. 10-Formyltetrahydrofolate + 1-(5'-Phosphoribosyl)-5-amino-4-imidazolecarboxamide <=> Tetrahydrofolate + 1-(5'-Phosphoribosyl)-5-formamido-4-imidazolecarboxamide (R04560, EC 2.1.2.3). Catalysed by phosphoribosylaminoimidazolecarboxamide formyltransferase / IMP cyclohydrolase: purH (SPJ_0082).
  Folate => Tetrahydrofolate. Tetrahydrofolate + 2 NAD+ <=> Folate + 2 NADH + 2 H+ (R00937, EC 1.5.1.3). Catalysed by dihydrofolate reductase: folA.
  Folate => Tetrahydrofolate. Tetrahydrofolate + 2 NADP+ <=> Folate + 2 NADPH + 2 H+ (R00940, EC 1.5.1.3). Catalysed by dihydrofolate reductase: folA.
  Folate <=> Dihydrofolate. Dihydrofolate + NAD+ <=> Folate + NADH + H+ (R02235, EC 1.5.1.3). Catalysed by dihydrofolate reductase: folA.
  Folate <=> Dihydrofolate. Dihydrofolate + NADP+ <=> Folate + NADPH + H+ (R02236, EC 1.5.1.3). Catalysed by dihydrofolate reductase: folA.

Other genes on the map
  lpdA (SPJ_1080): dihydrolipoyl dehydrogenase [K00382; EC 1.8.1.4]

Modules complete in this genome
  C1-unit interconversion, prokaryotes (M00140)
